Glycerophospholipid metabolism in Lachnospiraceae bacterium 3 1 46FAA (part 1 of 2)
Subsystem of AGORA2 Lachnospiraceae bacterium 3 1 46FAA, a genome-scale metabolic model of Lachnospiraceae bacterium 3 1 46FAA, version 2.01. It holds 155 reactions and 14 genes.
Reactions are grouped by the subsystem they have in other AGORA2 strains.

- 14-methyl-hexa-decanoyl-ACP + CoA <-> acyl carrier protein + fa12coa,Anteiso-C17:0 CoA Anteisoheptadecanoyl-CoA in the cytoplasm. 14-methyl-hexa-decanoyl-ACP[acyl-carrier-protein] transferase (EC 2.3.1.180), encoded by HMPREF1025_RS04160.
- 2-methylbutanoyl-CoA(4-) + acyl carrier protein <-> 2-methylbutanoyl-ACP,2-methylbutyryl-ACP + CoA in the cytoplasm. 2-methylbutanoyl-CoA[acyl-carrier-protein] transferase (EC 2.3.1.180), encoded by HMPREF1025_RS04160.
- 12-methyl-tetra-decanoyl-ACP + CoA <-> acyl carrier protein + fa4coa,Anteiso-C15:0 CoA Anteisopentadecanoyl-CoA in the cytoplasm. 12-methyl-tetra-decanoyl-ACP[acyl-carrier-protein] transferase (EC 2.3.1.180), encoded by HMPREF1025_RS04160.
- acyl carrier protein + isobutyryl-CoA(4-) <-> 2-methylpropionyl-ACP,isobutyryl-ACP + CoA in the cytoplasm. 2-methylpropionyl-CoA[acyl-carrier-protein] transferase (EC 2.3.1.180), encoded by HMPREF1025_RS04160.
- 14-methyl-pentadecanoyl-ACP + CoA <-> acyl carrier protein + fa6coa,Iso-C16:0 CoA Isohexadecanoyl-CoA in the cytoplasm. 14-methyl-pentadecanoyl-ACP[acyl-carrier-protein] transferase (EC 2.3.1.180), encoded by HMPREF1025_RS04160.
- 15-methyl-hexa-decanoyl-ACP + CoA <-> acyl carrier protein + fa11coa, Iso-C17:0 CoA Isoheptadecanoyl-CoA in the cytoplasm. 15-methyl-hexa-decanoyl-ACP[acyl-carrier-protein] transferase (EC 2.3.1.180), encoded by HMPREF1025_RS04160.
- 13-methyl-tetra-decanoyl-ACP + CoA <-> acyl carrier protein + fa3coa,Iso-C15:0 CoA Isopentadecanoyl-CoA in the cytoplasm. 13-methyl-tetra-decanoyl-ACP[acyl-carrier-protein] transferase (EC 2.3.1.180), encoded by HMPREF1025_RS04160.
- 12-methyl-tridecanoyl-ACP + CoA <-> acyl carrier protein + fa1coa,Iso-C14:0 CoA Isotetradecanoyl-CoA in the cytoplasm. 12-methyl-tridecanoyl-ACP[acyl-carrier-protein] transferase (EC 2.3.1.180), encoded by HMPREF1025_RS04160.
- acyl carrier protein + Isovaleryl-CoA <-> 3-methylbutanoyl-ACP,isovaleryl-ACP + CoA in the cytoplasm. 3-methylbutanoyl-CoA[acyl-carrier-protein] transferase (EC 2.3.1.180), encoded by HMPREF1025_RS04160.
- CoA + Palmitoyl-ACP (n-C16:0ACP) <-> acyl carrier protein + Palmitoyl-CoA (n-C16:0CoA) in the cytoplasm. hexadecanoyl-ACP[acyl-carrier-protein] transferase (EC 2.3.1.180), encoded by HMPREF1025_RS04160.
- CoA + Octadecanoyl-ACP (n-C18:0ACP) <-> acyl carrier protein + Stearoyl-CoA (n-C18:0CoA) in the cytoplasm. stearyl-ACP[acyl-carrier-protein] transferase (EC 2.3.1.180), encoded by HMPREF1025_RS04160.
- CoA + Myristoyl-ACP (n-C14:0ACP) <-> acyl carrier protein + Tetradecanoyl-CoA (n-C14:0CoA) in the cytoplasm. tetradecanoyl-ACP[acyl-carrier-protein] transferase (EC 2.3.1.180), encoded by HMPREF1025_RS04160.
- 1-tetradecanoyl-sn-glycerol 3-phosphate + Tetradecanoyl-CoA (n-C14:0CoA) -> CoA + 1,2-ditetradecanoyl-sn-glycerol 3-phosphate in the cytoplasm. myristoyl-1-acylglycerol-3-phosphate O-acyltransferase (EC 2.3.1.51), encoded by HMPREF1025_RS08820 or HMPREF1025_RS11140.
- CTP + H+ + 1,2-ditetradecanoyl-sn-glycerol 3-phosphate -> CDP-1,2-ditetradecanoylglycerol + Diphosphate in the cytoplasm. CDP-diacylglycerol synthetase (n-C14:0) (EC 2.7.7.41), encoded by HMPREF1025_RS14075.
- CDP-1,2-ditetradecanoylglycerol + Glycerol 3-phosphate -> CMP + H+ + Phosphatidylglycerophosphate (ditetradecanoyl, n-C14:0) in the cytoplasm. Phosphatidylglycerol synthase (n-C14:0) (EC 2.7.8.5), encoded by HMPREF1025_RS09570.
- H2O + Phosphatidylglycerophosphate (ditetradecanoyl, n-C14:0) -> Phosphatidylglycerol (ditetradecanoyl, n-C14:0) + phosphate in the cytoplasm. phosphatidylglycerol phosphate phosphatase (n-C14:0) (EC 3.1.3.27), encoded by HMPREF1025_RS02610.
- 2 Phosphatidylglycerol (ditetradecanoyl, n-C14:0) <-> cardiolipin (tetratetradecanoyl, n-C14:0) + Glycerol in the cytoplasm. myristoyl-cardiolipin synthase (EC 2.7.8.-), encoded by HMPREF1025_RS11390.
- 2 Phosphatidylglycerol (dihexadecanoyl, n-C16:0) <-> cardiolipin (tetrahexadecanoyl, n-C16:0) + Glycerol in the cytoplasm. palmitoyl-cardiolipin synthase (EC 2.7.8.-), encoded by HMPREF1025_RS11390.
- 2 Phosphatidylglycerol (dioctadecanoyl, n-C18:0) <-> cardiolipin (tetraoctadecanoyl, n-C18:0) + Glycerol in the cytoplasm. stearoyl-cardiolipin synthase (EC 2.7.8.-), encoded by HMPREF1025_RS11390.
- 2 Phosphatidylglycerol (12-methyl-tetradecanoyl, anteiso-C15) <-> cardiolipin (12-methyl-tetradecanoyl, anteiso-C15) + Glycerol in the cytoplasm. anteisopentadecanoyl-cardiolipin synthase (EC 2.7.8.-), encoded by HMPREF1025_RS11390.
- 2 Phosphatidylglycerol (14-methyl-hexadecanoyl, anteiso-C17) <-> cardiolipin (14-methyl-hexadecanoyl, anteiso-C17) + Glycerol in the cytoplasm. anteisoheptadecanoyl-cardiolipin synthase (EC 2.7.8.-), encoded by HMPREF1025_RS11390.
- 2 Phosphatidylglycerol (12-methyltridecanoyl, iso-C14) <-> cardiolipin (12-methyl-tridecanoyl, iso-C14) + Glycerol in the cytoplasm. isotetradecanoyl-cardiolipin synthase (EC 2.7.8.-), encoded by HMPREF1025_RS11390.
- 2 Phosphatidylglycerol (13-methyltetradecanoyl, iso-C15) <-> cardiolipin (13-methyl-tetradecanoyl, iso-C15) + Glycerol in the cytoplasm. isopentadecanoyl-cardiolipin synthase (EC 2.7.8.-), encoded by HMPREF1025_RS11390.
- 2 Phosphatidylglycerol (14-methylpentadecanoyl, iso-C16) <-> cardiolipin (14-methyl-pentadecanoyl, iso-C16) + Glycerol in the cytoplasm. isohexadecanoyl-cardiolipin synthase (EC 2.7.8.-), encoded by HMPREF1025_RS11390.
- 2 Phosphatidylglycerol (15-methyl-hexadecanoyl, iso-C17) <-> cardiolipin (15-methyl-hexadecanoyl, iso-C17) + Glycerol in the cytoplasm. isoheptadecanoyl-cardiolipin synthase (EC 2.7.8.-), encoded by HMPREF1025_RS11390.
- ATP + Glycerol -> ADP + Glycerol 3-phosphate + H+ in the cytoplasm. Glycerol Kinase (EC 2.7.1.30), encoded by HMPREF1025_RS03555.
- Dodecanoyl-ACP (n-C12:0ACP) + Glycerol 3-phosphate -> 1-acyl-sn-glycerol 3-phosphate(2-) + acyl carrier protein in the cytoplasm. glycerol-3-phosphate acyltransferase (C12:0) (EC 2.3.1.15), encoded by HMPREF1025_RS09435 and HMPREF1025_RS09480.
- 1-acyl-sn-glycerol 3-phosphate(2-) + Dodecanoyl-ACP (n-C12:0ACP) -> acyl carrier protein + 1,2-didodecanoyl-sn-glycerol 3-phosphate in the cytoplasm. 1-tetradecanoyl-sn-glycerol 3-phosphate O-acyltransferase (n-C12:0) (EC 2.3.1.51), encoded by HMPREF1025_RS08820 or HMPREF1025_RS11140.
- CTP + H+ + 1,2-didodecanoyl-sn-glycerol 3-phosphate -> CDP-1,2-didodecanoylglycerol + Diphosphate in the cytoplasm. CDP-diacylglycerol synthetase (n-C12:0) (EC 2.7.7.41), encoded by HMPREF1025_RS14075.
- CDP-1,2-didodecanoylglycerol + Glycerol 3-phosphate -> CMP + H+ + Phosphatidylglycerophosphate (didodecanoyl, n-C12:0) in the cytoplasm. Phosphatidylglycerol synthase (n-C12:0) (EC 2.7.8.5), encoded by HMPREF1025_RS09570.
- H2O + Phosphatidylglycerophosphate (didodecanoyl, n-C12:0) -> Phosphatidylglycerol (didodecanoyl, n-C12:0) + phosphate in the cytoplasm. phosphatidylglycerol phosphate phosphatase (n-C14:0) (EC 3.1.3.27), encoded by HMPREF1025_RS02610.
- 1-acyl-sn-glycerol 3-phosphate(2-) + H2O -> laurate + Glycerol 3-phosphate + H+ in the cytoplasm. Lysophospholipase L1 (2-acylglycerophosphotidate, n-C12:0) (EC 3.1.1.5), encoded by HMPREF1025_RS11900.
- Glycerol 3-phosphate + Myristoyl-ACP (n-C14:0ACP) -> 1-tetradecanoyl-sn-glycerol 3-phosphate + acyl carrier protein in the cytoplasm. glycerol-3-phosphate acyltransferase (C14:0) (EC 2.3.1.15), encoded by HMPREF1025_RS09435 and HMPREF1025_RS09480.
- 1-tetradecanoyl-sn-glycerol 3-phosphate + Myristoyl-ACP (n-C14:0ACP) -> acyl carrier protein + 1,2-ditetradecanoyl-sn-glycerol 3-phosphate in the cytoplasm. 1-tetradecanoyl-sn-glycerol 3-phosphate O-acyltransferase (n-C14:0) (EC 2.3.1.51), encoded by HMPREF1025_RS11140 or HMPREF1025_RS08820.
- 1-tetradecanoyl-sn-glycerol 3-phosphate + H2O -> Glycerol 3-phosphate + H+ + tetradecanoate (n-C14:0) in the cytoplasm. Lysophospholipase L1 (2-acylglycerophosphotidate, n-C14:0) (EC 3.1.1.5), encoded by HMPREF1025_RS11900.
- Glycerol 3-phosphate + cis-tetradec-7-enoyl-[acyl-carrier protein] (n-C14:1) -> 1-tetradec-7-enoyl-sn-glycerol 3-phosphate + acyl carrier protein in the cytoplasm. glycerol-3-phosphate acyltransferase (C14:1) (EC 2.3.1.15), encoded by HMPREF1025_RS09480 and HMPREF1025_RS09435.
- 1-tetradec-7-enoyl-sn-glycerol 3-phosphate + cis-tetradec-7-enoyl-[acyl-carrier protein] (n-C14:1) -> acyl carrier protein + 1,2-ditetradec-7-enoyl-sn-glycerol 3-phosphate in the cytoplasm. 1-tetradec-7-enoyl-sn-glycerol 3-phosphate O-acyltransferase (n-C14:1) (EC 2.3.1.51), encoded by HMPREF1025_RS11140 or HMPREF1025_RS08820.
- CTP + H+ + 1,2-ditetradec-7-enoyl-sn-glycerol 3-phosphate -> CDP-1,2-ditetradec-7-enoylglycerol + Diphosphate in the cytoplasm. CDP-diacylglycerol synthetase (n-C14:1) (EC 2.7.7.41), encoded by HMPREF1025_RS14075.
- CDP-1,2-ditetradec-7-enoylglycerol + Glycerol 3-phosphate -> CMP + H+ + Phosphatidylglycerophosphate (ditetradec-7-enoyl, n-C14:1) in the cytoplasm. Phosphatidylglycerol synthase (n-C14:1) (EC 2.7.8.5), encoded by HMPREF1025_RS09570.
- H2O + Phosphatidylglycerophosphate (ditetradec-7-enoyl, n-C14:1) -> Phosphatidylglycerol (ditetradec-7-enoyl, n-C14:1) + phosphate in the cytoplasm. phosphatidylglycerol phosphate phosphatase (n-C14:1) (EC 3.1.3.27), encoded by HMPREF1025_RS02610.
- 1-tetradec-7-enoyl-sn-glycerol 3-phosphate + H2O -> Glycerol 3-phosphate + H+ + tetradecenoate (n-C14:1) in the cytoplasm. Lysophospholipase L1 (2-acylglycerophosphotidate, n-C14:1) (EC 3.1.1.5), encoded by HMPREF1025_RS11900.
- Glycerol 3-phosphate + Palmitoyl-ACP (n-C16:0ACP) -> 1-hexadecanoyl-sn-glycerol 3-phosphate + acyl carrier protein in the cytoplasm. glycerol-3-phosphate acyltransferase (C16:0) (EC 2.3.1.15), encoded by HMPREF1025_RS09435 and HMPREF1025_RS09480.
- 1-hexadecanoyl-sn-glycerol 3-phosphate + Palmitoyl-CoA (n-C16:0CoA) -> CoA + 1,2-dihexadecanoyl-sn-glycerol 3-phosphate in the cytoplasm. palmitoyl-1-acylglycerol-3-phosphate O-acyltransferase (EC 2.3.1.51), encoded by HMPREF1025_RS11140 or HMPREF1025_RS08820.
- CTP + H+ + 1,2-dihexadecanoyl-sn-glycerol 3-phosphate -> CDP-1,2-dihexadecanoylglycerol + Diphosphate in the cytoplasm. CDP-diacylglycerol synthetase (n-C16:0) (EC 2.7.7.41), encoded by HMPREF1025_RS14075.
- CDP-1,2-dihexadecanoylglycerol + Glycerol 3-phosphate -> CMP + H+ + Phosphatidylglycerophosphate (dihexadecanoyl, n-C16:0) in the cytoplasm. Phosphatidylglycerol synthase (n-C16:0) (EC 2.7.8.5), encoded by HMPREF1025_RS09570.
- H2O + Phosphatidylglycerophosphate (dihexadecanoyl, n-C16:0) -> Phosphatidylglycerol (dihexadecanoyl, n-C16:0) + phosphate in the cytoplasm. phosphatidylglycerol phosphate phosphatase (n-C16:0) (EC 3.1.3.27), encoded by HMPREF1025_RS02610.
- 1-hexadecanoyl-sn-glycerol 3-phosphate + Palmitoyl-ACP (n-C16:0ACP) -> acyl carrier protein + 1,2-dihexadecanoyl-sn-glycerol 3-phosphate in the cytoplasm. 1-hexadecanoyl-sn-glycerol 3-phosphate O-acyltransferase (n-C16:0) (EC 2.3.1.51), encoded by HMPREF1025_RS11140 or HMPREF1025_RS08820.
- 1-hexadecanoyl-sn-glycerol 3-phosphate + H2O -> Glycerol 3-phosphate + H+ + Hexadecanoate (n-C16:0) in the cytoplasm. Lysophospholipase L1 (2-acylglycerophosphotidate, n-C16:0) (EC 3.1.1.5), encoded by HMPREF1025_RS11900.
- Glycerol 3-phosphate + cis-hexadec-9-enoyl-[acyl-carrier protein] (n-C16:1) -> 1-hexadec-9-enoyl-sn-glycerol 3-phosphate + acyl carrier protein in the cytoplasm. glycerol-3-phosphate acyltransferase (C16:1) (EC 2.3.1.15), encoded by HMPREF1025_RS09435 and HMPREF1025_RS09480.
- 1-hexadec-9-enoyl-sn-glycerol 3-phosphate + cis-hexadec-9-enoyl-[acyl-carrier protein] (n-C16:1) -> acyl carrier protein + 1,2-dihexadec-9-enoyl-sn-glycerol 3-phosphate in the cytoplasm. 1-hexadec-7-enoyl-sn-glycerol 3-phosphate O-acyltransferase (n-C16:1) (EC 2.3.1.51), encoded by HMPREF1025_RS08820 or HMPREF1025_RS11140.
- CTP + H+ + 1,2-dihexadec-9-enoyl-sn-glycerol 3-phosphate -> CDP-1,2-dihexadec-9-enoylglycerol + Diphosphate in the cytoplasm. CDP-diacylglycerol synthetase (n-C16:1) (EC 2.7.7.41), encoded by HMPREF1025_RS14075.
- CDP-1,2-dihexadec-9-enoylglycerol + Glycerol 3-phosphate -> CMP + H+ + Phosphatidylglycerophosphate (dihexadec-9-enoyl, n-C16:1) in the cytoplasm. Phosphatidylglycerol synthase (n-C16:1) (EC 2.7.8.5), encoded by HMPREF1025_RS09570.
- H2O + Phosphatidylglycerophosphate (dihexadec-9-enoyl, n-C16:1) -> Phosphatidylglycerol (dihexadec-9-enoyl, n-C16:1) + phosphate in the cytoplasm. phosphatidylglycerol phosphate phosphatase (n-C16:1) (EC 3.1.3.27), encoded by HMPREF1025_RS02610.
- 1-hexadec-9-enoyl-sn-glycerol 3-phosphate + H2O -> Glycerol 3-phosphate + H+ + Hexadecenoate (n-C16:1) in the cytoplasm. Lysophospholipase L1 (2-acylglycerophosphotidate, n-C16:1) (EC 3.1.1.5), encoded by HMPREF1025_RS11900.
- Glycerol 3-phosphate + Octadecanoyl-ACP (n-C18:0ACP) -> 1-octadecanoyl-sn-glycerol 3-phosphate + acyl carrier protein in the cytoplasm. glycerol-3-phosphate acyltransferase (C18:0) (EC 2.3.1.15), encoded by HMPREF1025_RS09480 and HMPREF1025_RS09435.
- 1-octadecanoyl-sn-glycerol 3-phosphate + Stearoyl-CoA (n-C18:0CoA) -> CoA + 1,2-dioctadecanoyl-sn-glycerol 3-phosphate in the cytoplasm. stearoyl-1-acylglycerol-3-phosphate O-acyltransferase (EC 2.3.1.51), encoded by HMPREF1025_RS11140 or HMPREF1025_RS08820.
- CTP + H+ + 1,2-dioctadecanoyl-sn-glycerol 3-phosphate -> CDP-1,2-dioctadecanoylglycerol + Diphosphate in the cytoplasm. CDP-diacylglycerol synthetase (n-C18:0) (EC 2.7.7.41), encoded by HMPREF1025_RS14075.
- CDP-1,2-dioctadecanoylglycerol + Glycerol 3-phosphate -> CMP + H+ + Phosphatidylglycerophosphate (dioctadecanoyl, n-C18:0) in the cytoplasm. Phosphatidylglycerol synthase (n-C18:0) (EC 2.7.8.5), encoded by HMPREF1025_RS09570.
- H2O + Phosphatidylglycerophosphate (dioctadecanoyl, n-C18:0) -> Phosphatidylglycerol (dioctadecanoyl, n-C18:0) + phosphate in the cytoplasm. phosphatidylglycerol phosphate phosphatase (n-C18:0) (EC 3.1.3.27), encoded by HMPREF1025_RS02610.
- CDP-1,2-dioctadecanoylglycerol + L-serine -> CMP + H+ + phosphatidylserine (dioctadecanoyl, n-C18:0) in the cytoplasm. Phosphatidylserine syntase (n-C18:0) (EC 2.7.8.8), no gene assigned.
- H+ + phosphatidylserine (dioctadecanoyl, n-C18:0) -> CO2 + phosphatidylethanolamine (dioctadecanoyl, n-C18:0) in the cytoplasm. Phosphatidylserine decarboxylase (n-C18:0) (EC 4.1.1.65), no gene assigned.
- 1-octadecanoyl-sn-glycerol 3-phosphate + Octadecanoyl-ACP (n-C18:0ACP) -> acyl carrier protein + 1,2-dioctadecanoyl-sn-glycerol 3-phosphate in the cytoplasm. 1-octadecanoyl-sn-glycerol 3-phosphate O-acyltransferase (n-C18:0) (EC 2.3.1.51), encoded by HMPREF1025_RS08820 or HMPREF1025_RS11140.
- 1-octadecanoyl-sn-glycerol 3-phosphate + H2O -> Glycerol 3-phosphate + H+ + octadecanoate (n-C18:0) in the cytoplasm. Lysophospholipase L1 (2-acylglycerophosphotidate, n-C18:0) (EC 3.1.1.5), encoded by HMPREF1025_RS11900.
- Glycerol 3-phosphate + cis-octadec-11-enoyl-[acyl-carrier protein] (n-C18:1) -> 1-octadec-11-enoyl-sn-glycerol 3-phosphate + acyl carrier protein in the cytoplasm. glycerol-3-phosphate acyltransferase (C18:1) (EC 2.3.1.15), encoded by HMPREF1025_RS09480 and HMPREF1025_RS09435.
- 1-octadec-11-enoyl-sn-glycerol 3-phosphate + cis-octadec-11-enoyl-[acyl-carrier protein] (n-C18:1) -> acyl carrier protein + 1,2-dioctadec-11-enoyl-sn-glycerol 3-phosphate in the cytoplasm. 1-octadec-7-enoyl-sn-glycerol 3-phosphate O-acyltransferase (n-C18:1) (EC 2.3.1.51), encoded by HMPREF1025_RS08820 or HMPREF1025_RS11140.
- CTP + H+ + 1,2-dioctadec-11-enoyl-sn-glycerol 3-phosphate -> CDP-1,2-dioctadec-11-enoylglycerol + Diphosphate in the cytoplasm. CDP-diacylglycerol synthetase (n-C18:1) (EC 2.7.7.41), encoded by HMPREF1025_RS14075.
- CDP-1,2-dioctadec-11-enoylglycerol + Glycerol 3-phosphate -> CMP + H+ + Phosphatidylglycerophosphate (dioctadec-11-enoyl, n-C18:1) in the cytoplasm. Phosphatidylglycerol synthase (n-C18:1) (EC 2.7.8.5), encoded by HMPREF1025_RS09570.
- H2O + Phosphatidylglycerophosphate (dioctadec-11-enoyl, n-C18:1) -> Phosphatidylglycerol (dioctadec-11-enoyl, n-C18:1) + phosphate in the cytoplasm. phosphatidylglycerol phosphate phosphatase (n-C18:1) (EC 3.1.3.27), encoded by HMPREF1025_RS02610.
- 1-octadec-11-enoyl-sn-glycerol 3-phosphate + H2O -> Glycerol 3-phosphate + H+ + octadecenoate (n-C18:1) in the cytoplasm. Lysophospholipase L1 (2-acylglycerophosphotidate, n-C18:1) (EC 3.1.1.5), encoded by HMPREF1025_RS11900.
- fa4coa,Anteiso-C15:0 CoA Anteisopentadecanoyl-CoA + Glycerol 3-phosphate + H+ -> 1-anteisopentadecanoyl-sn-glycerol 3-phosphate (12-methyl-tetradecanoyl, anteiso-C15) + CoA in the cytoplasm. anteisopentadecanoyl-glycerol-3-phosphate O-acyltransferase (EC 2.3.1.15), encoded by HMPREF1025_RS09435 and HMPREF1025_RS09480.
- 1-anteisopentadecanoyl-sn-glycerol 3-phosphate (12-methyl-tetradecanoyl, anteiso-C15) + fa4coa,Anteiso-C15:0 CoA Anteisopentadecanoyl-CoA -> CoA + H+ + 1,2-dianteisopentadecanoyl-sn-glycerol 3-phosphate (12-methyl-tetradecanoyl, anteiso-C15) in the cytoplasm. anteisopentadecanoyl-1-acylglycerol-3-phosphate O-acyltransferase (EC 2.3.1.51), encoded by HMPREF1025_RS11140 or HMPREF1025_RS08820.
- CTP + H+ + 1,2-dianteisopentadecanoyl-sn-glycerol 3-phosphate (12-methyl-tetradecanoyl, anteiso-C15) -> CDP-1,2-dianteisopentadecanoylglycerol (12-methyl-tetradecanoyl, anteiso-C15) + Diphosphate in the cytoplasm. anteisopentadecanoyl-phosphatidate cytidylyltransferase (EC 2.7.7.41), encoded by HMPREF1025_RS14075.
- CDP-1,2-dianteisopentadecanoylglycerol (12-methyl-tetradecanoyl, anteiso-C15) + Glycerol 3-phosphate -> CMP + H+ + Phosphatidylglycerophosphate (12-methyl-tetradecanoyl, anteiso-C15) in the cytoplasm. anteisopentadecanoyl-CDPdiacylglycerolsn-glycerol-3-phosphate 3-phosphatidyltransferase (EC 2.7.8.5), encoded by HMPREF1025_RS09570.
- H2O + Phosphatidylglycerophosphate (12-methyl-tetradecanoyl, anteiso-C15) -> Phosphatidylglycerol (12-methyl-tetradecanoyl, anteiso-C15) + phosphate in the cytoplasm. anteisopentadecanoyl-Phosphatidylglycerophosphate phosphohydrolase (EC 3.1.3.27), encoded by HMPREF1025_RS02610.
- fa12coa,Anteiso-C17:0 CoA Anteisoheptadecanoyl-CoA + Glycerol 3-phosphate -> 1-anteisoheptadecanoyl-sn-glycerol 3-phosphate (14-methyl-hexadecanoyl, anteiso-C17) + CoA in the cytoplasm. anteisoheptadecanoyl-glycerol-3-phosphate O-acyltransferase (EC 2.3.1.15), encoded by HMPREF1025_RS09435 and HMPREF1025_RS09480.
- 1-anteisoheptadecanoyl-sn-glycerol 3-phosphate (14-methyl-hexadecanoyl, anteiso-C17) + fa12coa,Anteiso-C17:0 CoA Anteisoheptadecanoyl-CoA -> CoA + 1,2-dianteisoheptadecanoyl-sn-glycerol 3-phosphate (14-methyl-hexadecanoyl, anteiso-C17) in the cytoplasm. anteisoheptadecanoyl-1-acylglycerol-3-phosphate O-acyltransferase (EC 2.3.1.51), encoded by HMPREF1025_RS08820 or HMPREF1025_RS11140.
- CTP + H+ + 1,2-dianteisoheptadecanoyl-sn-glycerol 3-phosphate (14-methyl-hexadecanoyl, anteiso-C17) -> CDP-1,2-dianteisoheptadecanoylglycerol (14-methyl-hexadecanoyl, anteiso-C17) + Diphosphate in the cytoplasm. anteisoheptadecanoyl-phosphatidate cytidylyltransferase (EC 2.7.7.41), encoded by HMPREF1025_RS14075.
- CDP-1,2-dianteisoheptadecanoylglycerol (14-methyl-hexadecanoyl, anteiso-C17) + Glycerol 3-phosphate -> CMP + H+ + Phosphatidylglycerophosphate (14-methyl-hexadecanoyl, anteiso-C17) in the cytoplasm. anteisoheptadecanoyl-CDPdiacylglycerolsn-glycerol-3-phosphate 3-phosphatidyltransferase (EC 2.7.8.5), encoded by HMPREF1025_RS09570.
- H2O + Phosphatidylglycerophosphate (14-methyl-hexadecanoyl, anteiso-C17) -> Phosphatidylglycerol (14-methyl-hexadecanoyl, anteiso-C17) + phosphate in the cytoplasm. anteisoheptadecanoyl-Phosphatidylglycerophosphate phosphohydrolase (EC 3.1.3.27), encoded by HMPREF1025_RS02610.